1196180.3 (emmamglass/PATHGENN): Limonene and pinene degradation
Organism: Listeria monocytogenes serotype 1/2a str. 02-5993
6 reactions and 5 genes.
The model file names no subsystems; reactions are grouped by the subsystem or pathway that their identifiers have in BiGG, VMH, KEGG or MetaCyc, so a group may be only a fragment of its pathway.
Identifiers like thaa:CFI11_01855 are KEGG genes, often of other species, which seem to stand in for this genome's matching genes.

reaction | equation | compartment | EC | gene rule | PMID
Perillyl-alcohol:NAD+ oxidoreductase | Perillyl alcohol + NAD <-> Perillaldehyde + NADH + H+ | cytosol | 1.1.1.144 | ag:AAC25032 | -
limonene,NADPH:oxygen oxidoreductase | (+)-Limonene + NADPH + O2 + H+ -> Limonene oxide + H2O + NADP | cytosol | 1.14.13.107 | thaa:CFI11_01855 | -
(S)-limonene,NADH:oxygen oxidoreductase | NADH + O2 + H+ + Limonene -> (4S)-Limonene-1,2-epoxide + H2O + NAD | cytosol | 1.14.13.107 | thaa:CFI11_01855 | -
Limonene 1,2-Monooxygenase | NADH + O2 + H+ + (+)-Limonene -> H2O + NAD + Limonene oxide | cytosol | 1.14.13.107 | thaa:CFI11_01855 | -
(S)-limonene,NADPH:oxygen oxidoreductase | NADPH + O2 + H+ + Limonene -> H2O + NADP + (4S)-Limonene-1,2-epoxide | cytosol | 1.14.13.107 | thaa:CFI11_01855 | -
4-isopropenyl-7-methyloxepan-2-one lactonohydrolase | (4S,7R)-4-Isopropenyl-7-methyl-2-oxo-oxepanone + H2O -> (3S)-6-Hydroxy-3-isopropenyl-heptanoate + H+ | cytosol | 3.1.1.83 | dal:Dalk_2056 or lmoi:VV02_16325 or brc:BCCGELA001_30945 | -